Shewanella_baltica_S14_bc11_testmultiplegenomes (TheMEMOLab/SalmonMicrobialGenomeAtlas_SMGA): Glutathione metabolism
Organism: Shewanella baltica
6 reactions and 15 genes.
The model file names no subsystems; reactions are grouped by the subsystem or pathway that their identifiers have in BiGG, VMH, KEGG or MetaCyc, so a group may be only a fragment of its pathway.

- Nicotinamide adenine dinucleotide phosphate + 2 Reduced glutathione -> H+ + Nicotinamide adenine dinucleotide phosphate - reduced + Oxidized glutathione in the cytosol. glutathione NADP plus oxidoreductase (EC 1.6.4.2, 1.8.1.7), encoded by Shewanella_baltica_S14_bc11__testmultiplegenomes.RAST.CDS.4520.
- Hydrogen peroxide + 2 Reduced glutathione -> 2 H2O + Oxidized glutathione in the cytosol. glutathione hydrogen peroxide oxidoreductase (EC 1.11.1.9), encoded by Shewanella_baltica_S14_bc11__testmultiplegenomes.RAST.CDS.3189 or Shewanella_baltica_S14_bc11__testmultiplegenomes.RAST.CDS.1346.
- H2O + Reduced glutathione <-> L-Glutamate + Cys Gly in the cytosol. glutathione gamma glutamylaminopeptidase (EC 2.3.2.2, 3.4.19.13), encoded by Shewanella_baltica_S14_bc11__testmultiplegenomes.RAST.CDS.676 or Shewanella_baltica_S14_bc11__testmultiplegenomes.RAST.CDS.1743.
- H2O + Cys Gly <-> Glycine + L-Cysteine in the cytosol. L cysteinylglycine dipeptidase (EC 3.4.11.1, 3.4.11.2, 3.4.11.23), encoded by Shewanella_baltica_S14_bc11__testmultiplegenomes.RAST.CDS.3072 or (Shewanella_baltica_S14_bc11__testmultiplegenomes.RAST.CDS.2535 or Shewanella_baltica_S14_bc11__testmultiplegenomes.RAST.CDS.2042) or (Shewanella_baltica_S14_bc11__testmultiplegenomes.RAST.CDS.927 or Shewanella_baltica_S14_bc11__testmultiplegenomes.RAST.CDS.2492) or (Shewanella_baltica_S14_bc11__testmultiplegenomes.RAST.CDS.3279 or Shewanella_baltica_S14_bc11__testmultiplegenomes.RAST.CDS.891) or (Shewanella_baltica_S14_bc11__testmultiplegenomes.RAST.CDS.2535 or Shewanella_baltica_S14_bc11__testmultiplegenomes.RAST.CDS.2042) or Shewanella_baltica_S14_bc11__testmultiplegenomes.RAST.CDS.3740.
- ATP + L-Glutamate + L-Cysteine -> H+ + ADP + Phosphate + Gamma-L-Glutamyl-L-cysteine in the cytosol. L glutamate L cysteine gamma ligase ADP forming (EC 6.3.2.2), encoded by Shewanella_baltica_S14_bc11__testmultiplegenomes.RAST.CDS.3462.
- ATP + Glycine + Gamma-L-Glutamyl-L-cysteine -> H+ + ADP + Phosphate + Reduced glutathione in the cytosol. gamma L glutamyl L cysteine glycine ligase ADP forming (EC 6.3.2.3), encoded by Shewanella_baltica_S14_bc11__testmultiplegenomes.RAST.CDS.3778.